Path2Models BMID000000141604: One carbon pool by folate
Organism: Salinispora tropica (strain ATCC BAA-916 / DSM 44818 / CNB-440)
22 reactions and 19 genes.
The model assigns no subsystems; reactions are grouped by the KEGG pathway of their KEGG reaction, so a group may be only a fragment of its pathway. Arrows are two-way because the pipeline did not curate directions.

1. 5,10-methylenetetrahydrofolate,NADPH:dUMP C-methyltransferase (MNXR16754_i), EC 2.1.1.148
   H(+) + (6R)-5,10-methylenetetrahydrofolate + dUMP + NADPH <=> dTMP + NADP(+) + (6S)-5,6,7,8-tetrahydrofolate  (intracellular)
   Genes: thyX [Strop_1388] or MetaCyc_GI49_1412_MONOMER
   KEGG R06613

2. 5,10-Methylenetetrahydrofolate:dUMP C-methyltransferase (MNXR5095_i), EC 2.1.1.45
   (6R)-5,10-methylenetetrahydrofolate + dUMP <=> dTMP + dihydrofolate(2-)  (intracellular)
   KEGG R02101

3. 5,6,7,8-tetrahydrofolate:NADP+ oxidoreductase (MNXR1561_i), EC 1.5.1.3
   H(+) + dihydrofolate(2-) + NADPH <=> NADP(+) + (6S)-5,6,7,8-tetrahydrofolate  (intracellular)
   KEGG R00939

4. 5-methyltetrahydrofolate:NADP+ oxidoreductase (MNXR3645_i), EC 1.5.1.20, 1.7.99.5
   H(+) + (6R)-5,10-methylenetetrahydrofolate + NADPH <=> 5-methyltetrahydrofolate(2-) + NADP(+)  (intracellular)
   Genes: metF [Strop_3250]
   KEGG R01224

5. 5-Methyltetrahydrofolate:L-homocysteine S-methyltransferase (MNXR3495_i), EC 2.1.1.13, 2.1.1.14
   L-methionine zwitterion + (6S)-5,6,7,8-tetrahydrofolate <=> homocysteine zwitterion + 5-methyltetrahydrofolate(2-)  (intracellular)
   Genes: metH [Strop_2171] or MetaCyc_GI49_2205_MONOMER
   KEGG R00946

6. 5-methyltetrahydrofolate:NAD+ oxidoreductase (MNXR3644_i), EC 1.5.1.20
   H(+) + NADH(2-) + (6R)-5,10-methylenetetrahydrofolate <=> 5-methyltetrahydrofolate(2-) + NAD(+)  (intracellular)
   Genes: metF [Strop_3250] or MetaCyc_GI49_3286_MONOMER
   KEGG R07168

7. 5-methyltetrahydrofolate:ferredoxin oxidoreductase (MNXR8683_i), EC 1.5.7.1
   2 H(+) + 2 reduced ferredoxin + (6R)-5,10-methylenetetrahydrofolate <=> 2 oxidized ferredoxin + 5-methyltetrahydrofolate(2-)  (intracellular)
   Genes: metF [Strop_3250] or MetaCyc_GI49_3286_MONOMER
   KEGG R01217

8. Trimethylsulfonium:tetrahydrofolate N-methyltransferase (MNXR15078_i), EC 2.1.1.19
   H(+) + 5-methyltetrahydrofolate(2-) + dimethyl sulfide <=> trimethylsulfonium + (6S)-5,6,7,8-tetrahydrofolate  (intracellular)
   KEGG R02573

9. 10-Formyltetrahydrofolate:5'-phosphoribosylglycinamide formyltransferase (MNXR2551_i), EC 2.1.2.2
   H(+) + N(2)-formyl-N(1)-(5-phospho-D-ribosyl)glycinamide(2-) + (6S)-5,6,7,8-tetrahydrofolate <=> 10-formyltetrahydrofolate(2-) + N(1)-(5-phospho-D-ribosyl)glycinamide(1-)  (intracellular)
   Genes: purN [Strop_3807] or purH [Strop_3806] or MetaCyc_GI49_3856_MONOMER
   KEGG R04325

10. 10-Formyltetrahydrofolate:5'-phosphoribosyl-5-amino-4-imidazolecarboxamide formyltransferase (MNXR588_i), EC 2.1.2.3
   10-formyltetrahydrofolate(2-) + 5-amino-1-(5-phospho-D-ribosyl)imidazole-4-carboxamide(2-) <=> 5-formamido-1-(5-phospho-D-ribosyl)imidazole-4-carboxamide(2-) + (6S)-5,6,7,8-tetrahydrofolate  (intracellular)
   Genes: purH [Strop_3806] or purN [Strop_3807] or MetaCyc_GI49_3855_MONOMER
   KEGG R04560

11. 5,10-Methylenetetrahydrofolate:glycine hydroxymethyltransferase (MNXR2619_i), EC 2.1.2.1
   (6R)-5,10-methylenetetrahydrofolate + H2O + glycine <=> L-serine + (6S)-5,6,7,8-tetrahydrofolate  (intracellular)
   Genes: STROP_RS10535 [Strop_2093] or gcvT [Strop_3316] or MetaCyc_GI49_2127_MONOMER
   KEGG R00945

12. S-aminomethyldihydrolipoylprotein:(6S)-tetrahydrofolate aminomethyltransferase (ammonia-forming) (MNXR55550_i), EC 2.1.2.10
   NH4(+) + dihydrolipoylprotein + (6R)-5,10-methylenetetrahydrofolate <=> (6S)-5,6,7,8-tetrahydrofolate + S(8)-aminomethyldihydrolipoylprotein  (intracellular)
   Genes: gcvT [Strop_3316] or STROP_RS10535 [Strop_2093]
   KEGG R04125

13. R04326 (MNXR15637_i), EC 2.1.2.2
   H2O + N(1)-(5-phospho-D-ribosyl)glycinamide(1-) + (6R)-5,10-methenyltetrahydrofolate <=> 2 H(+) + N(2)-formyl-N(1)-(5-phospho-D-ribosyl)glycinamide(2-) + (6S)-5,6,7,8-tetrahydrofolate  (intracellular)
   Genes: purN [Strop_3807]
   KEGG R04326

14. 10-Formyltetrahydrofolate:L-methionyl-tRNA N-formyltransferase (MNXR55425_i), EC 2.1.2.9
   (6S)-5,6,7,8-tetrahydrofolate + N-formylmethionyl-tRNA(fMet) <=> 10-formyltetrahydrofolate(2-) + Met-tRNA(Met)  (intracellular)
   Genes: fmt [Strop_1869]
   KEGG R03940

15. 5,10-Methenyltetrahydrofolate 5-hydrolase (decyclizing) (MNXR3641_i), EC 3.5.4.9, 6.3.4.3
   H2O + (6R)-5,10-methenyltetrahydrofolate <=> H(+) + 10-formyltetrahydrofolate(2-)  (intracellular)
   Genes: STROP_RS11450 [Strop_2276] or STROP_RS19085 [Strop_3795] or MetaCyc_GI49_2310_MONOMER or MetaCyc_GI49_3844_MONOMER
   KEGG R01655

16. Formate:tetrahydrofolate ligase (ADP-forming) (MNXR2319_i), EC 3.5.4.9, 6.3.4.3
   ATP + formate + (6S)-5,6,7,8-tetrahydrofolate <=> 10-formyltetrahydrofolate(2-) + ADP + phosphate  (intracellular)
   Genes: purH [Strop_3806] or purN [Strop_3807]
   KEGG R00943

17. 10-Formyltetrahydrofolate amidohydrolase (MNXR2317_i), EC 3.5.1.10
   H2O + 10-formyltetrahydrofolate(2-) <=> H(+) + formate + (6S)-5,6,7,8-tetrahydrofolate  (intracellular)
   KEGG R00944

18. 5,10-Methylenetetrahydrofolate:D-alanine 2-hydroxymethyltransferase (MNXR14750_i), EC 2.1.2.7
   D-alanine zwitterion + (6R)-5,10-methylenetetrahydrofolate + H2O <=> 2-methylserine zwitterion + (6S)-5,6,7,8-tetrahydrofolate  (intracellular)
   Genes: STROP_RS10535 [Strop_2093] or gcvT [Strop_3316]
   KEGG R01225

19. 5,10-methylenetetrahydrofolate:NAD+ oxidoreductase (MNXR3643_i), EC 1.5.1.15, 1.5.1.5
   (6R)-5,10-methylenetetrahydrofolate + NAD(+) <=> NADH(2-) + (6R)-5,10-methenyltetrahydrofolate  (intracellular)
   Genes: STROP_RS11450 [Strop_2276] or STROP_RS19085 [Strop_3795] or MetaCyc_GI49_3844_MONOMER
   KEGG R01218

20. 5,10-methylenetetrahydrofolate:NADP+ oxidoreductase (MNXR3642_i), EC 1.5.1.5
   (6R)-5,10-methylenetetrahydrofolate + NADP(+) <=> (6R)-5,10-methenyltetrahydrofolate + NADPH  (intracellular)
   Genes: STROP_RS11450 [Strop_2276] or STROP_RS19085 [Strop_3795] or MetaCyc_GI49_3844_MONOMER
   KEGG R01220

21. 5-Formyltetrahydrofolate cyclo-ligase (ADP-forming) (MNXR55443_i), EC 6.3.3.2
   H(+) + ATP + 5-Formyltetrahydrofolate <=> H(+) + (6R)-5,10-methenyltetrahydrofolate + ADP + phosphate  (intracellular)
   Genes: STROP_RS03755 [Strop_0743]
   KEGG R02301

22. S-Aminomethyldihydrolipoylprotein:(6S)-tetrahydrofolate aminomethyltransferase (ammonia-forming) (MNXR55428_i), EC 2.1.2.10
   H2O + (6R)-5,10-methenyltetrahydrofolate <=> H(+) + 5-Formyltetrahydrofolate  (intracellular)
   Genes: gcvT [Strop_3316]
   KEGG R02300

Genes: purN, purH, MetaCyc_GI49_3856_MONOMER, MetaCyc_GI49_3855_MONOMER, thyX, MetaCyc_GI49_1412_MONOMER, STROP_RS10535, gcvT, MetaCyc_GI49_2127_MONOMER, metH, MetaCyc_GI49_2205_MONOMER, metF, MetaCyc_GI49_3286_MONOMER, STROP_RS11450, STROP_RS19085, MetaCyc_GI49_2310_MONOMER, MetaCyc_GI49_3844_MONOMER, STROP_RS03755, fmt